Carbon metabolism - Pseudomonas xanthosomatis
KEGG pathway pxa01200
Organism: Pseudomonas xanthosomatis (Prokaryotes > Bacteria > other Gammaproteobacteria > Pseudomonas)
Derived from the reference map by orthology, which does not show that the pathway is active here.
Class: Pathway map

Carbon metabolism is the most basic aspect of life. This map presents an overall view of central carbon metabolism, where the number of carbons is shown for each compound denoted by a circle, excluding a cofactor (CoA, CoM, THF, or THMPT) that is replaced by an asterisk. The map contains carbon utilization pathways of glycolysis (map00010), pentose phosphate pathway (map00030), and citrate cycle (map00020), and six known carbon fixation pathways (map00710 and map00720) as well as some pathways of methane metabolism (map00680). The six carbon fixation pathways are: (1) reductive pentose phosphate cycle (Calvin cycle) in plants and cyanobacteria that perform oxygenic photosynthesis, (2) reductive citrate cycle in photosynthetic green sulfur bacteria and some chemolithoautotrophs, (3) 3-hydroxypropionate bi-cycle in photosynthetic green nonsulfur bacteria, two variants of 4-hydroxybutyrate pathways in Crenarchaeota called (4) hydroxypropionate-hydroxybutyrate cycle and (5) dicarboxylate-hydroxybutyrate cycle, and (6) reductive acetyl-CoA pathway in methanogenic bacteria.

## Pentose phosphate pathway (Pentose phosphate cycle) (module M00004, complete in this genome)
1. beta-D-Glucose 6-phosphate => D-Glucono-1,5-lactone 6-phosphate. beta-D-Glucose 6-phosphate + NADP+ <=> D-Glucono-1,5-lactone 6-phosphate + NADPH + H+ (R02736, EC 1.1.1.363, 1.1.1.49). Catalysed by glucose-6-phosphate 1-dehydrogenase: zwf (KSS93_02230), zwf (KSS93_12780), zwf (KSS93_24155). Alternatively: beta-D-Glucose 6-phosphate + NAD+ <=> D-Glucono-1,5-lactone 6-phosphate + NADH + H+ (R10907, EC 1.1.1.363). Catalysed by glucose-6-phosphate 1-dehydrogenase: zwf.
2. D-Glucono-1,5-lactone 6-phosphate => 6-Phospho-D-gluconate. D-Glucono-1,5-lactone 6-phosphate + H2O <=> 6-Phospho-D-gluconate (R02035, EC 3.1.1.31). Catalysed by 6-phosphogluconolactonase: pgl (KSS93_24150).
3. 6-Phospho-D-gluconate => D-Ribulose 5-phosphate. 6-Phospho-D-gluconate + NADP+ <=> D-Ribulose 5-phosphate + CO2 + NADPH + H+ (R01528, EC 1.1.1.44). Catalysed by 6-phosphogluconate dehydrogenase: gnd (KSS93_12775). Alternatively: 6-Phospho-D-gluconate + NAD+ <=> D-Ribulose 5-phosphate + CO2 + NADH + H+ (R10221, EC 1.1.1.343). Catalysed by 6-phosphogluconate dehydrogenase: gnd.
4. D-Ribulose 5-phosphate <=> D-Xylulose 5-phosphate (R01529, EC 5.1.3.1). Catalysed by ribulose-phosphate 3-epimerase: rpe (KSS93_05495).
5. From the product of step 3: D-Ribulose 5-phosphate <=> D-Ribose 5-phosphate. D-Ribose 5-phosphate <=> D-Ribulose 5-phosphate (R01056, EC 5.3.1.6). Catalysed by ribose 5-phosphate isomerase A: rpiA (KSS93_00730).
6. D-Ribose 5-phosphate + D-Xylulose 5-phosphate <=> Sedoheptulose 7-phosphate + D-Glyceraldehyde 3-phosphate. Sedoheptulose 7-phosphate + D-Glyceraldehyde 3-phosphate <=> D-Ribose 5-phosphate + D-Xylulose 5-phosphate (R01641, EC 2.2.1.1). Catalysed by transketolase: tkt (KSS93_04280), KSS93_14930, KSS93_14935.
7. Sedoheptulose 7-phosphate + D-Glyceraldehyde 3-phosphate <=> D-Erythrose 4-phosphate + D-Fructose 6-phosphate (R08575, EC 2.2.1.2). Catalysed by transaldolase: tal (KSS93_12030).
8. D-Erythrose 4-phosphate + D-Xylulose 5-phosphate <=> D-Fructose 6-phosphate + D-Glyceraldehyde 3-phosphate. D-Fructose 6-phosphate + D-Glyceraldehyde 3-phosphate <=> D-Erythrose 4-phosphate + D-Xylulose 5-phosphate (R01067, EC 2.2.1.1). Catalysed by transketolase: tkt, KSS93_14930, KSS93_14935.
9. D-Fructose 6-phosphate <=> alpha-D-Glucose 6-phosphate. alpha-D-Glucose 6-phosphate <=> D-Fructose 6-phosphate (R13199, EC 5.3.1.9). Catalysed by glucose-6-phosphate isomerase: pgi (KSS93_07015).
10. alpha-D-Glucose 6-phosphate <=> beta-D-Glucose 6-phosphate (R02739, EC 5.3.1.9). Catalysed by glucose-6-phosphate isomerase: pgi.

## Citrate cycle (TCA cycle, Krebs cycle) (module M00009, complete in this genome)
1. Acetyl-CoA + Oxaloacetate <=> Citrate. Citrate + CoA <=> Acetyl-CoA + H2O + Oxaloacetate (R00351, EC 2.3.3.1, 2.3.3.5). Catalysed by citrate synthase: gltA (KSS93_20825); 2-methylcitrate synthase: prpC (KSS93_12500).
2. Citrate => Isocitrate. Citrate <=> cis-Aconitate + H2O (R01325, EC 4.2.1.3). Catalysed by aconitate hydratase: acnA (KSS93_11745); aconitate hydratase 2 / 2-methylisocitrate dehydratase: acnB (KSS93_12515). Then: Isocitrate <=> cis-Aconitate + H2O (R01900, EC 4.2.1.3). Catalysed by aconitate hydratase: acnA; aconitate hydratase 2 / 2-methylisocitrate dehydratase: acnB. Alternatively: Citrate <=> Isocitrate (R01324, EC 4.2.1.3). Catalysed by aconitate hydratase: acnA; aconitate hydratase 2 / 2-methylisocitrate dehydratase: acnB.
3. Isocitrate => 2-Oxoglutarate. Isocitrate + NADP+ <=> Oxalosuccinate + NADPH + H+ (R01899, EC 1.1.1.42). Catalysed by isocitrate dehydrogenase: KSS93_13495, icd (KSS93_13500). Then: Oxalosuccinate <=> 2-Oxoglutarate + CO2 (R00268, EC 1.1.1.42). Catalysed by isocitrate dehydrogenase: KSS93_13495, icd. Alternatively: Isocitrate + NADP+ <=> 2-Oxoglutarate + CO2 + NADPH + H+ (R00267, EC 1.1.1.42). Catalysed by isocitrate dehydrogenase: KSS93_13495, icd.
4. 2-Oxoglutarate + Enzyme N6-(lipoyl)lysine => [Dihydrolipoyllysine-residue succinyltransferase] S-succinyldihydrolipoyllysine. 2-Oxoglutarate + Thiamin diphosphate <=> 3-Carboxy-1-hydroxypropyl-ThPP + CO2 (R00621, EC 1.2.4.2). Catalysed by 2-oxoglutarate dehydrogenase E1 component: KSS93_20800. Then: 3-Carboxy-1-hydroxypropyl-ThPP + Enzyme N6-(lipoyl)lysine <=> [Dihydrolipoyllysine-residue succinyltransferase] S-succinyldihydrolipoyllysine + Thiamin diphosphate (R03316, EC 1.2.4.2). Catalysed by 2-oxoglutarate dehydrogenase E1 component: KSS93_20800. Alternatively: 2-Oxoglutarate + Enzyme N6-(lipoyl)lysine <=> [Dihydrolipoyllysine-residue succinyltransferase] S-succinyldihydrolipoyllysine + CO2 (R01700, EC 1.2.4.2). Catalysed by 2-oxoglutarate dehydrogenase E1 component: KSS93_20800.
5. [Dihydrolipoyllysine-residue succinyltransferase] S-succinyldihydrolipoyllysine => Succinyl-CoA + Enzyme N6-(dihydrolipoyl)lysine. Succinyl-CoA + Enzyme N6-(dihydrolipoyl)lysine <=> CoA + [Dihydrolipoyllysine-residue succinyltransferase] S-succinyldihydrolipoyllysine (R02570, EC 2.3.1.61). Catalysed by 2-oxoglutarate dehydrogenase E2 component (dihydrolipoamide succinyltransferase): odhB (KSS93_20795).
6. Enzyme N6-(dihydrolipoyl)lysine => Enzyme N6-(lipoyl)lysine. Enzyme N6-(dihydrolipoyl)lysine + NAD+ <=> Enzyme N6-(lipoyl)lysine + NADH + H+ (R07618, EC 1.8.1.4). Catalysed by dihydrolipoyl dehydrogenase: lpdA (KSS93_02140), lpdA (KSS93_20790), lpdA (KSS93_21960).
7. Succinyl-CoA <=> Succinate. ATP + Succinate + CoA <=> ADP + Orthophosphate + Succinyl-CoA (R00405, EC 6.2.1.5). Catalysed by succinyl-CoA synthetase alpha subunit: sucD (KSS93_20780); succinyl-CoA synthetase beta subunit: sucC (KSS93_20785). Alternatively: Succinyl-CoA + Acetate <=> Acetyl-CoA + Succinate (R10343, EC 2.8.3.18). Catalysed by succinyl-CoA:acetate CoA-transferase: KSS93_01405.
8. Succinate <=> Fumarate. Quinone + Succinate <=> Hydroquinone + Fumarate (R02164, EC 1.3.5.1). Catalysed by succinate dehydrogenase flavoprotein subunit: sdhA (KSS93_20810); succinate dehydrogenase iron-sulfur subunit: KSS93_20805; succinate dehydrogenase cytochrome b subunit: sdhC (KSS93_20820); succinate dehydrogenase membrane anchor subunit: sdhD (KSS93_20815).
9. Fumarate <=> (S)-Malate. (S)-Malate <=> Fumarate + H2O (R01082, EC 4.2.1.2). Catalysed by fumarate hydratase, class I: KSS93_08430; fumarate hydratase, class II: KSS93_10280, KSS93_24520.
10. (S)-Malate => Oxaloacetate. (S)-Malate + Quinone <=> Oxaloacetate + Hydroquinone (R00361, EC 1.1.5.4). Catalysed by malate dehydrogenase (quinone): KSS93_11785, mqo (KSS93_14330), mqo (KSS93_22865), mqo (KSS93_25455).

## Glycolysis, core module involving three-carbon compounds (module M00002, complete in this genome)
1. Glycerone phosphate <=> D-Glyceraldehyde 3-phosphate. D-Glyceraldehyde 3-phosphate <=> Glycerone phosphate (R01015, EC 5.3.1.1). Catalysed by triosephosphate isomerase (TIM): tpiA (KSS93_06930).
2. D-Glyceraldehyde 3-phosphate <=> 3-Phospho-D-glyceroyl phosphate. D-Glyceraldehyde 3-phosphate + Orthophosphate + NAD+ <=> 3-Phospho-D-glyceroyl phosphate + NADH + H+ (R01061, EC 1.2.1.12). Catalysed by glyceraldehyde 3-phosphate dehydrogenase (phosphorylating): KSS93_11935, gap (KSS93_24220).
3. 3-Phospho-D-glyceroyl phosphate <=> 3-Phospho-D-glycerate. ATP + 3-Phospho-D-glycerate <=> ADP + 3-Phospho-D-glyceroyl phosphate (R01512, EC 2.7.2.3). Catalysed by phosphoglycerate kinase: KSS93_04290.
4. 3-Phospho-D-glycerate <=> 2-Phospho-D-glycerate. 2-Phospho-D-glycerate <=> 3-Phospho-D-glycerate (R01518, EC 5.4.2.12). Catalysed by 2,3-bisphosphoglycerate-independent phosphoglycerate mutase: gpmI (KSS93_03820).
5. 2-Phospho-D-glycerate <=> Phosphoenolpyruvate. 2-Phospho-D-glycerate <=> Phosphoenolpyruvate + H2O (R00658, EC 4.2.1.11). Catalysed by enolase 1/2/3: eno (KSS93_23405).
6. Phosphoenolpyruvate => Pyruvate. ATP + Pyruvate <=> ADP + Phosphoenolpyruvate (R00200, EC 2.7.1.40). Catalysed by pyruvate kinase: pyk (KSS93_08440), pyk (KSS93_21400).

## Methylcitrate cycle (module M00982, complete in this genome)
1. Oxaloacetate + Propanoyl-CoA <=> 2-Methylcitrate. 2-Methylcitrate + CoA <=> Propanoyl-CoA + Oxaloacetate + H2O (R00931, EC 2.3.3.5). Catalysed by 2-methylcitrate synthase: prpC.
2. 2-Methylcitrate => 2-Methyl-trans-aconitate. 2-Methylcitrate <=> 2-Methyl-trans-aconitate + H2O (R11263, EC 4.2.1.117). Catalysed by 2-methylcitrate dehydratase (2-methyl-trans-aconitate forming): acnD (KSS93_12505).
3. 2-Methyl-trans-aconitate <=> (Z)-But-2-ene-1,2,3-tricarboxylate (R11264, EC 5.3.3.-). Catalysed by 2-methylaconitate isomerase: prpF (KSS93_12510).
4. (Z)-But-2-ene-1,2,3-tricarboxylate <=> (2S,3R)-3-Hydroxybutane-1,2,3-tricarboxylate. (2S,3R)-3-Hydroxybutane-1,2,3-tricarboxylate <=> (Z)-But-2-ene-1,2,3-tricarboxylate + H2O (R04425, EC 4.2.1.99). Catalysed by aconitate hydratase 2 / 2-methylisocitrate dehydratase: acnB; aconitate hydratase A / 2-methylisocitrate dehydratase: acnA.
5. (2S,3R)-3-Hydroxybutane-1,2,3-tricarboxylate <=> Succinate. (2S,3R)-3-Hydroxybutane-1,2,3-tricarboxylate <=> Pyruvate + Succinate (R00409, EC 4.1.3.30). Catalysed by isocitrate/methylisocitrate lyase: aceA (KSS93_20060); methylisocitrate lyase: prpB (KSS93_12495).
6. Succinate <=> Fumarate. Reaction R02164 (sdhA, KSS93_20805, sdhC, sdhD), as in step 8 of module M00009.
7. Fumarate <=> (S)-Malate. Reaction R01082 (KSS93_08430, KSS93_10280, KSS93_24520), as in step 9 of module M00009.
8. (S)-Malate => Oxaloacetate. Reaction R00361 (KSS93_11785, mqo), as in step 10 of module M00009.

## Entner-Doudoroff pathway, glucose-6P => glyceraldehyde-3P + pyruvate (module M00008, complete in this genome)
1. beta-D-Glucose 6-phosphate => D-Glucono-1,5-lactone 6-phosphate. Reaction R02736 (zwf), as in step 1 of module M00004.
2. D-Glucono-1,5-lactone 6-phosphate => 6-Phospho-D-gluconate. Reaction R02035 (pgl), as in step 2 of module M00004.
3. 6-Phospho-D-gluconate => 2-Dehydro-3-deoxy-6-phospho-D-gluconate. 6-Phospho-D-gluconate <=> 2-Dehydro-3-deoxy-6-phospho-D-gluconate + H2O (R02036, EC 4.2.1.12). Catalysed by phosphogluconate dehydratase: edd (KSS93_24215).
4. 2-Dehydro-3-deoxy-6-phospho-D-gluconate <=> D-Glyceraldehyde 3-phosphate + Pyruvate (R05605, EC 4.1.2.14). Catalysed by 2-dehydro-3-deoxyphosphogluconate aldolase / (4S)-4-hydroxy-2-oxoglutarate aldolase: KSS93_24145.

## Glycine cleavage system (module M00621, complete in this genome)
1. Glycine + Lipoylprotein <=> [Protein]-S8-aminomethyldihydrolipoyllysine + CO2 (R03425, EC 1.4.4.2). Catalysed by glycine cleavage system P protein (glycine dehydrogenase): gcvP (KSS93_00980), gcvP (KSS93_24310).
2. [Protein]-S8-aminomethyldihydrolipoyllysine + Tetrahydrofolate <=> Dihydrolipoylprotein + 5,10-Methylenetetrahydrofolate + Ammonia (R04125, EC 2.1.2.10). Catalysed by glycine cleavage system T protein (aminomethyltransferase): gcvT (KSS93_00990), gcvT (KSS93_24320).
3. Dihydrolipoylprotein => Lipoylprotein. Dihydrolipoylprotein + NAD+ <=> Lipoylprotein + NADH + H+ (R03815, EC 1.8.1.4). Catalysed by dihydrolipoyl dehydrogenase: lpdA.
4. From the substrate of step 2: Glycine + Tetrahydrofolate => Ammonia + 5,10-Methylenetetrahydrofolate. Glycine + Tetrahydrofolate + NAD+ <=> 5,10-Methylenetetrahydrofolate + Ammonia + CO2 + NADH + H+ (R01221, EC 1.4.1.27). Catalysed by glycine cleavage system P protein (glycine dehydrogenase): gcvP; dihydrolipoyl dehydrogenase: lpdA; glycine cleavage system T protein (aminomethyltransferase): gcvT; glycine cleavage system H protein: gcvH (KSS93_00985), gcvH (KSS93_24305).

## Serine biosynthesis, glycerate-3P => serine (module M00020, complete in this genome)
1. 3-Phospho-D-glycerate => 3-Phosphonooxypyruvate. 3-Phospho-D-glycerate + NAD+ <=> 3-Phosphonooxypyruvate + NADH + H+ (R01513, EC 1.1.1.95). Catalysed by D-3-phosphoglycerate dehydrogenase / 2-oxoglutarate reductase: serA (KSS93_00755), KSS93_12890.
2. 3-Phosphonooxypyruvate => O-Phospho-L-serine. O-Phospho-L-serine + 2-Oxoglutarate <=> 3-Phosphonooxypyruvate + L-Glutamate (R04173, EC 2.6.1.52). Catalysed by phosphoserine aminotransferase: serC (KSS93_10350).
3. O-Phospho-L-serine => L-Serine. O-Phospho-L-serine + H2O <=> L-Serine + Orthophosphate (R00582, EC 3.1.3.3). Catalysed by phosphoserine phosphatase: serB (KSS93_04555).

## Cysteine biosynthesis, serine => cysteine (module M00021, complete in this genome)
1. L-Serine => O-Acetyl-L-serine. L-Serine + Acetyl-CoA <=> O-Acetyl-L-serine + CoA (R00586, EC 2.3.1.30). Catalysed by serine O-acetyltransferase: KSS93_03205, KSS93_16460, cysE (KSS93_24890).
2. O-Acetyl-L-serine + Hydrogen sulfide => L-Cysteine. O-Acetyl-L-serine + Hydrogen sulfide <=> L-Cysteine + Acetate (R00897, EC 2.5.1.47). Catalysed by cysteine synthase: cysK (KSS93_22635).

## Reductive pentose phosphate cycle (Calvin cycle) (module M00165, partly present)
1. CO2 + D-Ribulose 1,5-bisphosphate => 3-Phospho-D-glycerate. Reaction R00024. No gene is listed for this step.
2. 3-Phospho-D-glycerate <=> 3-Phospho-D-glyceroyl phosphate. Reaction R01512 (KSS93_04290), as in step 3 of module M00002.
3. 3-Phospho-D-glyceroyl phosphate <=> D-Glyceraldehyde 3-phosphate. Reaction R01061 (KSS93_11935, gap), as in step 2 of module M00002.
4. D-Glyceraldehyde 3-phosphate <=> Glycerone phosphate. Reaction R01015 (tpiA), as in step 1 of module M00002.
5. D-Glyceraldehyde 3-phosphate + Glycerone phosphate <=> D-Fructose 1,6-bisphosphate. D-Fructose 1,6-bisphosphate <=> Glycerone phosphate + D-Glyceraldehyde 3-phosphate (R01068, EC 4.1.2.13). Catalysed by fructose-bisphosphate aldolase, class II: fba (KSS93_04305).
6. D-Fructose 1,6-bisphosphate => D-Fructose 6-phosphate. D-Fructose 1,6-bisphosphate + H2O <=> D-Fructose 6-phosphate + Orthophosphate (R00762, EC 3.1.3.11). Catalysed by fructose-1,6-bisphosphatase I: KSS93_03895.
7. D-Fructose 6-phosphate + D-Glyceraldehyde 3-phosphate <=> D-Erythrose 4-phosphate + D-Xylulose 5-phosphate. Reaction R01067 (tkt, KSS93_14930, KSS93_14935), as in step 8 of module M00004.
8. D-Erythrose 4-phosphate + Glycerone phosphate => Sedoheptulose 1,7-bisphosphate. Sedoheptulose 1,7-bisphosphate <=> Glycerone phosphate + D-Erythrose 4-phosphate (R01829, EC 4.1.2.13). Catalysed by fructose-bisphosphate aldolase, class II: fba.
9. From the product of step 7: D-Erythrose 4-phosphate + D-Fructose 6-phosphate <=> Sedoheptulose 7-phosphate + D-Glyceraldehyde 3-phosphate. Reaction R08575 (tal), as in step 7 of module M00004.
10. From the product of step 8: Sedoheptulose 1,7-bisphosphate => Sedoheptulose 7-phosphate. Reaction R01845. No gene is listed for this step.
11. Sedoheptulose 7-phosphate + D-Glyceraldehyde 3-phosphate <=> D-Ribose 5-phosphate + D-Xylulose 5-phosphate. Reaction R01641 (tkt, KSS93_14930, KSS93_14935), as in step 6 of module M00004.
12. D-Ribose 5-phosphate <=> D-Ribulose 5-phosphate. Reaction R01056 (rpiA), as in step 5 of module M00004.
13. From the product of step 11: D-Xylulose 5-phosphate <=> D-Ribulose 5-phosphate. Reaction R01529 (rpe), as in step 4 of module M00004.
14. D-Ribulose 5-phosphate => D-Ribulose 1,5-bisphosphate. Reaction R01523. No gene is listed for this step.

## Formaldehyde assimilation, serine pathway (module M00346, partly present)
1. Glycine => L-Serine. 5,10-Methylenetetrahydrofolate + Glycine + H2O <=> Tetrahydrofolate + L-Serine (R00945, EC 2.1.2.1). Catalysed by glycine hydroxymethyltransferase: KSS93_00105, KSS93_25835.
2. L-Serine => Hydroxypyruvate. Reaction R00588. No gene is listed for this step.
3. Hydroxypyruvate => D-Glycerate. D-Glycerate + NAD+ <=> Hydroxypyruvate + NADH + H+ (R01388, EC 1.1.1.29). Catalysed by glycerate dehydrogenase: KSS93_18885, KSS93_25390.
4. D-Glycerate => 2-Phospho-D-glycerate. D-Glycerate + ATP <=> 2-Phospho-D-glycerate + ADP (R08572, EC 2.7.1.165). Catalysed by glycerate 2-kinase: KSS93_21395.
5. 2-Phospho-D-glycerate <=> Phosphoenolpyruvate. Reaction R00658 (eno), as in step 5 of module M00002.
6. Phosphoenolpyruvate => Oxaloacetate. Orthophosphate + Oxaloacetate <=> H2O + Phosphoenolpyruvate + CO2 (R00345, EC 4.1.1.31). Catalysed by phosphoenolpyruvate carboxylase: ppc (KSS93_23740).
7. Oxaloacetate <=> (S)-Malate. Reaction R00342. No gene is listed for this step.
8. (S)-Malate => L-Malyl-CoA. Reaction R01256. No gene is listed for this step.
9. L-Malyl-CoA <=> Glyoxylate. Reaction R00473. No gene is listed for this step.
10. Glyoxylate => Glycine. Reaction R00588. No gene is listed for this step.

## Glyoxylate cycle (module M00012, partly present)
1. Acetyl-CoA + Oxaloacetate <=> Citrate. Reaction R00351 (gltA, prpC), as in step 1 of module M00009.
2. Citrate => cis-Aconitate. Reaction R01325 (acnA, acnB), as in step 2 of module M00009.
3. cis-Aconitate => Isocitrate. Reaction R01900 (acnA, acnB), as in step 2 of module M00009.
4. Isocitrate => Glyoxylate. Isocitrate <=> Succinate + Glyoxylate (R00479, EC 4.1.3.1). Catalysed by isocitrate/methylisocitrate lyase: aceA.
5. Acetyl-CoA + Glyoxylate <=> (S)-Malate. (S)-Malate + CoA <=> Acetyl-CoA + H2O + Glyoxylate (R00472, EC 2.3.3.9). Catalysed by malate synthase: KSS93_05165.
6. (S)-Malate <=> Oxaloacetate. Reaction R00342. No gene is listed for this step.

## Further reactions
  Acetyl-CoA => Malonyl-CoA. ATP + Acetyl-CoA + HCO3- <=> ADP + Orthophosphate + Malonyl-CoA (R00742, EC 6.4.1.2). Catalysed by acetyl-CoA carboxylase, biotin carboxylase subunit: accC (KSS93_05030); acetyl-CoA carboxylase carboxyl transferase subunit alpha: KSS93_23425; acetyl-CoA carboxylase carboxyl transferase subunit beta: accD (KSS93_11365); acetyl-CoA carboxylase biotin carboxyl carrier protein: accB (KSS93_05035); acetyl-CoA/propionyl-CoA/long-chain acyl-CoA carboxylase, biotin carboxylase, biotin carboxyl carrier protein: KSS93_13745.
  3-Hydroxypropionyl-CoA => Propenoyl-CoA. 3-Hydroxypropionyl-CoA <=> Propenoyl-CoA + H2O (R03045, EC 4.2.1.17). Catalysed by 3-hydroxyacyl-CoA dehydrogenase / enoyl-CoA hydratase / 3-hydroxybutyryl-CoA epimerase / enoyl-CoA isomerase: fadB (KSS93_11865).
  Propanoyl-CoA => (S)-Methylmalonyl-CoA. ATP + Propanoyl-CoA + HCO3- <=> ADP + Orthophosphate + (S)-Methylmalonyl-CoA (R01859, EC 6.4.1.3). Catalysed by acetyl-CoA/propionyl-CoA/long-chain acyl-CoA carboxylase, biotin carboxylase, biotin carboxyl carrier protein: KSS93_13745.
  Crotonoyl-CoA <=> (S)-3-Hydroxybutanoyl-CoA. (S)-3-Hydroxybutanoyl-CoA <=> Crotonoyl-CoA + H2O (R03026, EC 4.2.1.17). Catalysed by 3-hydroxyacyl-CoA dehydrogenase / enoyl-CoA hydratase / 3-hydroxybutyryl-CoA epimerase / enoyl-CoA isomerase: fadB.
  (S)-3-Hydroxybutanoyl-CoA <=> Acetoacetyl-CoA. (S)-3-Hydroxybutanoyl-CoA + NAD+ <=> Acetoacetyl-CoA + NADH + H+ (R01975, EC 1.1.1.35). Catalysed by 3-hydroxyacyl-CoA dehydrogenase / enoyl-CoA hydratase / 3-hydroxybutyryl-CoA epimerase / enoyl-CoA isomerase: fadB.
  Acetoacetyl-CoA <=> Acetyl-CoA. 2 Acetyl-CoA <=> CoA + Acetoacetyl-CoA (R00238, EC 2.3.1.9). Catalysed by acetyl-CoA C-acetyltransferase: KSS93_07455, KSS93_13585, KSS93_17025, KSS93_20415, KSS93_26255.
  Pyruvate => Phosphoenolpyruvate. ATP + Pyruvate + H2O <=> AMP + Phosphoenolpyruvate + Orthophosphate (R00199, EC 2.7.9.2). Catalysed by pyruvate, water dikinase: ppsA (KSS93_11585).
  Pyruvate => Oxaloacetate. ATP + Pyruvate + HCO3- <=> ADP + Orthophosphate + Oxaloacetate (R00344, EC 6.4.1.1). Catalysed by pyruvate carboxylase subunit A: KSS93_02250; pyruvate carboxylase subunit B: oadA (KSS93_02255).
  alpha-D-Glucose => alpha-D-Glucose 6-phosphate. ATP + alpha-D-Glucose <=> ADP + alpha-D-Glucose 6-phosphate (R01786, EC 2.7.1.2). Catalysed by glucokinase: KSS93_24210.
  Hydrogen peroxide => Oxygen. 2 Hydrogen peroxide <=> Oxygen + 2 H2O (R00009, EC 1.11.1.6). Catalysed by catalase: katE (KSS93_01605), KSS93_05865, KSS93_18765.
  Acetyl phosphate <=> Acetyl-CoA. Acetyl-CoA + Orthophosphate <=> CoA + Acetyl phosphate (R00230, EC 2.3.1.8). Catalysed by phosphate acetyltransferase: pta (KSS93_25330).
  Acetate => Acetyl-CoA. ATP + Acetate + CoA <=> AMP + Diphosphate + Acetyl-CoA (R00235, EC 6.2.1.1). Catalysed by acetyl-CoA synthetase: acs (KSS93_07010), KSS93_20425, acs (KSS93_22100).
  10-Formyltetrahydrofolate => 5,10-Methenyltetrahydrofolate. 5,10-Methenyltetrahydrofolate + H2O <=> 10-Formyltetrahydrofolate + H+ (R01655, EC 3.5.4.9). Catalysed by methylenetetrahydrofolate dehydrogenase (NADP+) / methenyltetrahydrofolate cyclohydrolase: folD (KSS93_12285), folD (KSS93_19170).
  5,10-Methenyltetrahydrofolate => 5,10-Methylenetetrahydrofolate. 5,10-Methylenetetrahydrofolate + NADP+ <=> 5,10-Methenyltetrahydrofolate + NADPH (R01220, EC 1.5.1.5). Catalysed by methylenetetrahydrofolate dehydrogenase (NADP+) / methenyltetrahydrofolate cyclohydrolase: folD.
  5,10-Methylenetetrahydrofolate => 5-Methyltetrahydrofolate. 5-Methyltetrahydrofolate + NAD+ <=> 5,10-Methylenetetrahydrofolate + NADH + H+ (R07168, EC 1.5.1.54). Catalysed by methylenetetrahydrofolate reductase (NADH): metF (KSS93_04220), KSS93_07430.
  Propanoyl-CoA => Propenoyl-CoA. Electron-transferring flavoprotein + Propanoyl-CoA <=> Reduced electron-transferring flavoprotein + Propenoyl-CoA (R04432, EC 1.3.8.1). Catalysed by butyryl-CoA dehydrogenase: KSS93_20410.
  3-Oxopropanoate => Acetyl-CoA. 3-Oxopropanoate + CoA + NAD+ <=> Acetyl-CoA + CO2 + NADH + H+ (R00705, EC 1.2.1.18, 1.2.1.27). Catalysed by malonate-semialdehyde dehydrogenase (acetylating) / methylmalonate-semialdehyde dehydrogenase: KSS93_19745, KSS93_26110, KSS93_26175.
  3-Oxopropanoate => Acetyl-CoA. 3-Oxopropanoate + CoA + NADP+ <=> Acetyl-CoA + CO2 + NADPH + H+ (R00706, EC 1.2.1.18). Catalysed by malonate-semialdehyde dehydrogenase (acetylating) / methylmalonate-semialdehyde dehydrogenase: KSS93_19745, KSS93_26110, KSS93_26175.
  Oxaloacetate => Phosphoenolpyruvate. ATP + Oxaloacetate <=> ADP + Phosphoenolpyruvate + CO2 (R00341, EC 4.1.1.49). Catalysed by phosphoenolpyruvate carboxykinase (ATP): KSS93_03335.
  (S)-Malate <=> Pyruvate + CO2. (S)-Malate + NADP+ <=> Pyruvate + CO2 + NADPH + H+ (R00216, EC 1.1.1.40). Catalysed by malate dehydrogenase (oxaloacetate-decarboxylating)(NADP+): KSS93_03685.
  D-Ribose 5-phosphate <=> 5-Phospho-alpha-D-ribose 1-diphosphate. ATP + D-Ribose 5-phosphate <=> AMP + 5-Phospho-alpha-D-ribose 1-diphosphate (R01049, EC 2.7.6.1). Catalysed by ribose-phosphate pyrophosphokinase: KSS93_25575.
  Pyruvate => Acetyl-CoA. Pyruvate + CoA + NAD+ <=> Acetyl-CoA + CO2 + NADH + H+ (R00209, EC 1.2.1.104). Catalysed by pyruvate dehydrogenase E1 component: aceE (KSS93_05075); dihydrolipoyl dehydrogenase: lpdA; pyruvate dehydrogenase E2 component (dihydrolipoyllysine-residue acetyltransferase): aceF (KSS93_05070).
  Crotonoyl-CoA => Butanoyl-CoA. Butanoyl-CoA + NAD+ <=> Crotonoyl-CoA + NADH + H+ (R01171, EC 1.3.1.44). Catalysed by enoyl-[acyl-carrier protein] reductase / trans-2-enoyl-CoA reductase (NAD+): KSS93_07465.
  Butanoyl-CoA => Crotonoyl-CoA. Butanoyl-CoA + FAD <=> FADH2 + Crotonoyl-CoA (R01175, EC 1.3.8.1). Catalysed by butyryl-CoA dehydrogenase: KSS93_20410.
  (S)-3-Hydroxybutanoyl-CoA <=> Acetoacetyl-CoA. (S)-3-Hydroxybutanoyl-CoA + NADP+ <=> Acetoacetyl-CoA + NADPH + H+ (R01976, EC 1.1.1.157). Catalysed by 3-hydroxybutyryl-CoA dehydrogenase: KSS93_17030.
  D-Glyceraldehyde 3-phosphate => 3-Phospho-D-glycerate. D-Glyceraldehyde 3-phosphate + NADP+ + H2O <=> 3-Phospho-D-glycerate + NADPH + H+ (R01058, EC 1.2.1.9). Catalysed by glyceraldehyde-3-phosphate dehydrogenase (NADP+): KSS93_16370.
  2-Oxoglutarate => Succinyl-CoA. 2-Oxoglutarate + CoA + NAD+ <=> Succinyl-CoA + CO2 + NADH + H+ (R08549, EC 1.2.1.105). Catalysed by 2-oxoglutarate dehydrogenase E1 component: KSS93_20800; dihydrolipoyl dehydrogenase: lpdA; 2-oxoglutarate dehydrogenase E2 component (dihydrolipoamide succinyltransferase): odhB.
  alpha-D-Glucose 6-phosphate <=> beta-D-Fructose 6-phosphate (R02740, EC 5.3.1.9). Catalysed by glucose-6-phosphate isomerase: pgi.
  L-Serine => Ammonia + Pyruvate. L-Serine <=> Pyruvate + Ammonia (R00220, EC 4.3.1.17, 4.3.1.19). Catalysed by L-serine dehydratase: KSS93_00260, KSS93_16500, KSS93_24315; threonine dehydratase: ilvA (KSS93_00725), ilvA (KSS93_16350), KSS93_22560; L-serine/L-threonine ammonia-lyase: KSS93_14370.
  Ammonia => Carbamoyl phosphate. ATP + Ammonia + HCO3- <=> ADP + Carbamoyl phosphate + H2O (R00150, EC 2.7.2.2). Catalysed by carbamate kinase: arcC (KSS93_24275).
  Formate => CO2. Formate + NAD+ <=> H+ + CO2 + NADH (R00519, EC 1.17.1.9). Catalysed by formate dehydrogenase major subunit: fdnG (KSS93_05905), fdhF (KSS93_12120); formate dehydrogenase iron-sulfur subunit: fdxH (KSS93_05910), KSS93_12115; formate dehydrogenase subunit delta: KSS93_12125; formate dehydrogenase subunit gamma: KSS93_05915, KSS93_12110.
  D-Gluconic acid => 6-Phospho-D-gluconate. ATP + D-Gluconic acid <=> ADP + 6-Phospho-D-gluconate (R01737, EC 2.7.1.12). Catalysed by gluconokinase: KSS93_17115.
  Formaldehyde => Formate. S-Formylglutathione + H2O <=> Formate + Glutathione (R00527, EC 3.1.2.12). Catalysed by S-formylglutathione hydrolase: fghA (KSS93_23380).
  Formaldehyde => Formate. Formaldehyde + NAD+ + H2O <=> Formate + NADH + H+ (R00604, EC 1.2.1.46). Catalysed by glutathione-independent formaldehyde dehydrogenase: fdhA (KSS93_00070).
  Formaldehyde => Formate. S-(Hydroxymethyl)glutathione + NAD+ <=> S-Formylglutathione + NADH + H+ (R06983, EC 1.1.1.284). Catalysed by S-(hydroxymethyl)glutathione dehydrogenase / alcohol dehydrogenase: KSS93_23385.
  D-Glucono-1,5-lactone => D-Gluconic acid. D-Glucono-1,5-lactone + H2O <=> D-Gluconic acid (R01519, EC 3.1.1.17). Catalysed by gluconolactonase: KSS93_15765.

## Modules complete in this genome
  Serine biosynthesis, glycerate-3P => serine (M00020)
  Cysteine biosynthesis, serine => cysteine (M00021)
  Citrate cycle, first carbon oxidation, oxaloacetate => 2-oxoglutarate (M00010)
  Citrate cycle, second carbon oxidation, 2-oxoglutarate => oxaloacetate (M00011)
  Glycolysis, core module involving three-carbon compounds (M00002)
  Pentose phosphate pathway (Pentose phosphate cycle) (M00004)
  PRPP biosynthesis, ribose-5P => PRPP (M00005)
  Pentose phosphate pathway, oxidative phase, glucose-6P => ribulose-5P (M00006)
  Pentose phosphate pathway, non-oxidative phase, fructose-6P => ribose-5P (M00007)
  Entner-Doudoroff pathway, glucose-6P => glyceraldehyde-3P + pyruvate (M00008)
  Citrate cycle (TCA cycle, Krebs cycle) (M00009)
  Glycine cleavage system (M00621)
  Pyruvate oxidation, pyruvate => acetyl-CoA (M00307)
  Methylcitrate cycle (M00982)
